One subsystem of AGORA 1.03 Listeria monocytogenes SLCC 7179, a genome-scale metabolic model of Listeria monocytogenes SLCC 7179: 11 reactions and 15 genes.

1. 3-deoxy-D-arabino-heptulosonate 7-phosphate synthetase, EC 2.5.1.54
   D-Erythrose 4-phosphate + H2O + Phosphoenolpyruvate → 2-Dehydro-3-deoxy-D-arabino-heptonate 7-phosphate + phosphate  (cytosol)
   Genes: 879090.7.peg.1577

2. 3-dehydroquinate synthase, EC 4.2.3.4
   2-Dehydro-3-deoxy-D-arabino-heptonate 7-phosphate → 3-Dehydroquinate + phosphate  (cytosol)
   Genes: 879090.7.peg.1902

3. 3-dehydroquinate dehydratase, irreversible, EC 4.2.1.10
   3-Dehydroquinate → 3-Dehydroshikimate + H2O  (cytosol)
   Genes: 879090.7.peg.467

4. shikimate dehydrogenase, EC 1.1.1.25, 1.1.1.282
   3-Dehydroshikimate + H+ + NADPH ⇌ NADP+ + Shikimate  (cytosol)
   Genes: (879090.7.peg.466 or 879090.7.peg.2219) or 879090.7.peg.1465

5. shikimate kinase, EC 2.7.1.71
   ATP + Shikimate → ADP + H+ + Shikimate 5-phosphate  (cytosol)
   Genes: 879090.7.peg.1724

6. 3-phosphoshikimate 1-carboxyvinyltransferase, EC 2.5.1.19
   Phosphoenolpyruvate + Shikimate 5-phosphate ⇌ 5-O-(1-Carboxyvinyl)-3-phosphoshikimate + phosphate  (cytosol)
   Genes: 879090.7.peg.1898

7. chorismate synthase, EC 4.2.3.5
   5-O-(1-Carboxyvinyl)-3-phosphoshikimate → chorismate + phosphate  (cytosol)
   Genes: 879090.7.peg.1903

8. chorismate mutase, EC 5.4.99.5
   chorismate → Prephenate  (cytosol)
   Genes: 879090.7.peg.1577 or 879090.7.peg.1901

9. L-arogenate:2-oxoglutarate aminotransferase
   L-Arogenate + Oxaloacetate ⇌ L-aspartate(1-) + Prephenate  (cytosol)
   Genes: 879090.7.peg.1900 or 879090.7.peg.2289

10. prephenate dehydratase, EC 4.2.1.51, 4.2.1.91
   H+ + Prephenate → CO2 + H2O + keto-phenylpyruvate  (cytosol)
   Genes: 879090.7.peg.1513

11. Phenylalanine Transaminase, EC 2.6.1.1, 2.6.1.5, 2.6.1.57
   2-Oxoglutarate + L-phenylalanine ⇌ L-glutamate(1-) + keto-phenylpyruvate  (cytosol)
   Genes: 879090.3.peg.1903 or 879090.3.peg.2292

Genes: 879090.7.peg.1577, 879090.7.peg.1901, 879090.7.peg.1903, 879090.7.peg.1902, 879090.7.peg.467, 879090.7.peg.1900, 879090.7.peg.2289, 879090.3.peg.1903, 879090.3.peg.2292, 879090.7.peg.1513, 879090.7.peg.1898, 879090.7.peg.466, 879090.7.peg.2219, 879090.7.peg.1465, 879090.7.peg.1724

Subsystem: Phenylalanine metabolism